Transport, Outer Membrane in Escherichia coli O16:H48 (genome 2605619.8)
Subsystem of BiGGr 2605619_8, a genome-scale metabolic model of Escherichia coli O16:H48 (genome 2605619.8). It holds 39 reactions and 21 genes.
The model file names no subsystems; reactions are grouped by the subsystem or pathway that their identifiers have in BiGG, VMH, KEGG or MetaCyc, so a group may be only a fragment of its pathway.

- guanine [extracellular space] ⇌ guanine [periplasm]. Guanine transport via diffusion (extracellular to periplasm), encoded by IJAIGKOA_03376.
- inosine [extracellular space] ⇌ inosine [periplasm]. inosine transport via diffusion (extracellular to periplasm), encoded by IJAIGKOA_03376.
- maltose [extracellular space] → maltose [periplasm]. maltoseMaltotriose transport via diffusion (extracellular to periplasm) irreversible, encoded by IJAIGKOA_04135.
- 2'-deoxyuridine [extracellular space] ⇌ 2'-deoxyuridine [periplasm]. deoxyuridine transport via diffusion (extracellular to periplasm), encoded by IJAIGKOA_03376.
- aerobactinate(3-) [periplasm] + hydron [periplasm] → aerobactinate(3-) [extracellular space] + hydron [cytosol]. aerobactin secretion (to extracellular), no gene assigned.
- uridine [extracellular space] ⇌ uridine [periplasm]. uridine transport via diffusion (extracellular to periplasm), encoded by IJAIGKOA_03376.
- ferroheme b(2-) [periplasm] → ferroheme b(2-) [extracellular space]. protoheme transport irreversible out via diffusion (periplasm to extracellular), no gene assigned.
- dodecanoate [extracellular space] → dodecanoate [periplasm]. Fatty acid (dodecanoate) transport via facilitated irreversible diffusion (extracellular to periplasm), encoded by IJAIGKOA_01361.
- tetradecanoate [extracellular space] → tetradecanoate [periplasm]. Tetradecanoate transport via facilitated irreversible diffusion (extracellular to periplasm), encoded by IJAIGKOA_01361.
- hexadecanoate [extracellular space] → hexadecanoate [periplasm]. Hexadecanoate transport via facilitated irreversible diffusion (extracellular to periplasm), encoded by IJAIGKOA_01361.
- octadecanoate [extracellular space] → octadecanoate [periplasm]. Octadecanoate transport via facilitated irreversible diffusion (extracellular to periplasm), encoded by IJAIGKOA_01361.
- oleate [extracellular space] → oleate [periplasm]. Octadecenoate (n-C18:1) transport via facilitated irreversible diffusion (extracellular to periplasm), encoded by IJAIGKOA_01361.
- adenosine [extracellular space] ⇌ adenosine [periplasm]. adenosine transport via diffusion (extracellular to periplasm), encoded by IJAIGKOA_03376.
- 2'-deoxyadenosine [extracellular space] ⇌ 2'-deoxyadenosine [periplasm]. deoxyadenosine transport via diffusion (extracellular to periplasm), encoded by IJAIGKOA_03376.
- 2'-deoxycytidine [extracellular space] ⇌ 2'-deoxycytidine [periplasm]. deoxycytidine transport via diffusion (extracellular to periplasm), encoded by IJAIGKOA_03376.
- N-acetyl-beta-neuraminate [extracellular space] ⇌ N-acetyl-beta-neuraminate [periplasm]. N-acetylneuraminate transport via diffusion (extracellular to periplasm), encoded by IJAIGKOA_03854 or IJAIGKOA_02792 or IJAIGKOA_01493.
- copper(1+) [cytosol] + hydron [extracellular space] → copper(1+) [extracellular space] + hydron [cytosol]. copper transport out via proton antiport, encoded by IJAIGKOA_03213 and IJAIGKOA_03211 and IJAIGKOA_03212 and IJAIGKOA_03210.
- myristoleate [extracellular space] → myristoleate [periplasm]. Tetradecenoate transport via facilitated irreversible diffusion (extracellular to periplasm), encoded by IJAIGKOA_01361.
- palmitoleate [extracellular space] → palmitoleate [periplasm]. Hexadecenoate transport via facilitated irreversible diffusion (extracellular to periplasm), encoded by IJAIGKOA_01361.
- myo-inositol hexakisphosphate(12-) [extracellular space] → myo-inositol hexakisphosphate(12-) [periplasm]. myo-inositol phosphate transport via diffusion (extracellular to periplasm), no gene assigned.
- chloramphenicol [periplasm] + hydron [periplasm] → chloramphenicol [extracellular space] + hydron [cytosol]. Chloramphenicol transport via TolC system, encoded by (IJAIGKOA_03324 and IJAIGKOA_00682 and IJAIGKOA_01240) or (IJAIGKOA_03324 and IJAIGKOA_00682 and IJAIGKOA_03325).
- hydron [periplasm] + minocycline zwitterion [periplasm] → hydron [cytosol] + minocycline zwitterion [extracellular space]. Minocycline transport via TolC system, encoded by (IJAIGKOA_03324 and IJAIGKOA_00682 and IJAIGKOA_01240) or (IJAIGKOA_03324 and IJAIGKOA_00682 and IJAIGKOA_03325).
- doxorubicin [periplasm] + hydron [periplasm] → doxorubicin [extracellular space] + hydron [cytosol]. Doxorubicin transport via TolC system, encoded by (IJAIGKOA_03324 and IJAIGKOA_00682 and IJAIGKOA_03325) or (IJAIGKOA_03324 and IJAIGKOA_00682 and IJAIGKOA_01240).
- hydron [periplasm] + tetracycline zwitterion [periplasm] → hydron [cytosol] + tetracycline zwitterion [extracellular space]. Tetracycline transport via TolC system, encoded by (IJAIGKOA_03324 and IJAIGKOA_00682 and IJAIGKOA_01240) or (IJAIGKOA_03324 and IJAIGKOA_00682 and IJAIGKOA_03325).
- methane [extracellular space] ⇌ methane [periplasm]. Methane Transport(extracellular via diffusion), no gene assigned.
- 3-sulfopropanediol(1-) [extracellular space] ⇌ 3-sulfopropanediol(1-) [periplasm]. 2,3-dihydroxypropane 1-sulfonate transport via diffusion, encoded by IJAIGKOA_04300.
- 2-deoxy-D-glucopyranose [extracellular space] ⇌ 2-deoxy-D-glucopyranose [periplasm]. 2-Deoxy-D-glucose transport via diffusion (extracellular), encoded by IJAIGKOA_02341 or IJAIGKOA_03445 or IJAIGKOA_01493 or IJAIGKOA_02792.
- 6-sulfo-alpha-D-quinovose(1-) [extracellular space] ⇌ 6-sulfo-alpha-D-quinovose(1-) [periplasm]. sulphoquinovose transport via diffusion, encoded by IJAIGKOA_04300.
- cob(I)alamin(1-) [extracellular space] + hydron [periplasm] → cob(I)alamin(1-) [periplasm] + hydron [cytosol]. Cob(1)alamin transport via ton system (extermal), encoded by IJAIGKOA_02467 and IJAIGKOA_00709 and IJAIGKOA_00708 and IJAIGKOA_04207.
- cobinamide [extracellular space] + hydron [periplasm] → cobinamide [periplasm] + hydron [cytosol]. Cobinamide transport via ton system (extermal), encoded by IJAIGKOA_02467 and IJAIGKOA_00709 and IJAIGKOA_00708 and IJAIGKOA_04207.
- (2R,4S)-2-methyltetrahydrofuran-2,3,3,4-tetrol [extracellular space] ⇌ (2R,4S)-2-methyltetrahydrofuran-2,3,3,4-tetrol [periplasm]. Ai2 transport, outer membrane, encoded by IJAIGKOA_01493 or IJAIGKOA_02792 or IJAIGKOA_03445 or IJAIGKOA_02341.
- caesium(1+) [extracellular space] ⇌ caesium(1+) [periplasm]. cesium transport via diffusion, encoded by IJAIGKOA_02792 or IJAIGKOA_01493 or IJAIGKOA_03445 or IJAIGKOA_02341.
- cobamamide [extracellular space] + hydron [periplasm] → cobamamide [periplasm] + hydron [cytosol]. Adenosylcobalimin transport via ton system (extermal), encoded by IJAIGKOA_02467 and IJAIGKOA_00709 and IJAIGKOA_00708 and IJAIGKOA_04207.
- methylphosphonate(1-) [extracellular space] ⇌ methylphosphonate(1-) [periplasm]. methylphosphonic acid transport via diffusion (extracellular to periplasm), encoded by IJAIGKOA_02792 or IJAIGKOA_03445 or IJAIGKOA_01493 or IJAIGKOA_02341.
- N-(4-aminobenzoyl)-L-glutamate [extracellular space] ⇌ N-(4-aminobenzoyl)-L-glutamate [periplasm]. p-aminobenzoyl glutamate transport via diffusion (extracellular to periplasm), encoded by IJAIGKOA_03445 or IJAIGKOA_02341 or IJAIGKOA_01493 or IJAIGKOA_02792.
- hydron [periplasm] + novobiocin [periplasm] → hydron [cytosol] + novobiocin [extracellular space]. Novobiocin transport via TolC system, encoded by (IJAIGKOA_03324 and IJAIGKOA_00682 and IJAIGKOA_01240) or (IJAIGKOA_03324 and IJAIGKOA_00682 and IJAIGKOA_03325).
- novobiocin [extracellular space] ⇌ novobiocin [periplasm]. Novobiocin transport via diffusion (extracellular to periplasm), spontaneous (no gene).
- hydron [periplasm] + rifampicin [periplasm] → hydron [cytosol] + rifampicin [extracellular space]. Rifampin transport via TolC system, encoded by (IJAIGKOA_03324 and IJAIGKOA_00682 and IJAIGKOA_03325) or (IJAIGKOA_03324 and IJAIGKOA_00682 and IJAIGKOA_01240).
- rifampicin [extracellular space] ⇌ rifampicin [periplasm]. Rifampin transport via diffusion (extracellular to periplasm), spontaneous (no gene).